# Phenazine biosynthesis - Limnohabitans sp. TEGF004
KEGG pathway limt00405
Organism: Limnohabitans sp. TEGF004 (Prokaryotes > Bacteria > Betaproteobacteria > Limnohabitans)
The steps and any description are KEGG's general ones. This genome's genes are matched to them by orthology.
Only part of this genome's gene assignments is listed here.
Class: Metabolism > Biosynthesis of other secondary metabolites

[Reactions]
- Chorismate => Anthranilate. Chorismate + L-Glutamine <=> Anthranilate + Pyruvate + L-Glutamate (R00986, EC 4.1.3.27). Catalysed by anthranilate synthase component I: trpE (LTEGF4_23650); anthranilate synthase component II: trpG (LTEGF4_23640).
